One subsystem of iYL1228 strain model KP7362, a genome-scale metabolic model of Klebsiella pneumoniae strain KP7362: 5 reactions and 5 genes.

1. Cadaverine aminotranferase
   1,5-Diaminopentane + 2-Oxoglutarate -> L-Glutamate + H2O + H+ + Piperideine  (cytosol)

2. 5-aminopentanoate:2-oxoglutarate aminotransferase, EC 2.6.1.48
   5-Aminopentanoate + 2-Oxoglutarate <-> L-Glutamate + 5-Oxopentanoate  (cytosol)
   Genes: gabT [KPN_00255]

3. Glutarate-semialdehyde:NAD+ oxidoreductase, EC 1.2.1.20
   H2O + NAD+ + 5-Oxopentanoate <-> Glutarate + 2 H+ + NADH  (cytosol)
   Genes: gabD [KPN_00256] or KPN_04772

4. Glutaryl-CoA synthetase, EC 6.2.1.6
   ATP C10H12N5O13P3 + CoA + Glutarate -> ADP C10H12N5O10P2 + Glutaryl-CoA mitochondria + Phosphate  (cytosol)
   Genes: sucD [KPN_00735]

5. Piperideine dehydrogenase, EC 1.5.1
   2 H2O + NAD+ + Piperideine -> 5-Aminopentanoate + H+ + NADH  (cytosol)
   Genes: garR [KPN_03537]

Subsystem: Lysine Metabolism